Nucleotide interconversion in Klebsiella pneumoniae subsp pneumoniae KPNIH7
Subsystem of AGORA2 Klebsiella pneumoniae subsp pneumoniae KPNIH7, a genome-scale metabolic model of Klebsiella pneumoniae subsp pneumoniae KPNIH7, version 2.01. It holds 84 reactions and 72 genes.
Reactions are grouped by the subsystem they have in other AGORA2 strains.

1. 2,3-Cyclic UMP 3-nucleotidohydrolase, EC 3.1.4.16
   2,3-cyclic UMP(1-) + H2O -> 3-UMP(2-) + H+  (cytoplasm)
   Genes: KPNIH7_RS12330 or WP_002886704.1

2. 2,3-Cyclic CMP 3-nucleotidohydrolase, EC 3.1.4.16
   2,3-Cyclic CMP + H2O -> 3-cmp + H+  (cytoplasm)
   Genes: WP_002886704.1 or KPNIH7_RS12330

3. 2,3-Cyclic AMP 3-nucleotidohydrolase, EC 3.1.4.16
   2,3-Cyclic AMP + H2O -> 3-AMP(2-) + H+  (cytoplasm)
   Genes: WP_002886704.1 or KPNIH7_RS12330

4. 2,3-Cyclic GMP 3-nucleotidohydrolase, EC 3.1.4.16
   2,3-Cyclic GMP + H2O -> 3-GMP + H+  (cytoplasm)
   Genes: WP_002886704.1 or KPNIH7_RS12330

5. Adenylate Kinase, EC 2.7.4.3
   AMP + ATP <-> 2 ADP  (cytoplasm)
   Genes: 1094167.3.85_17.peg

6. adenylate kinase (Inorganic triphosphate), EC 2.7.4.3
   AMP + triphosphate(5-) <-> ADP + Diphosphate  (cytoplasm)
   Genes: WP_004151218.1 or KPNIH7_RS27200 or WP_002892184.1

7. Adentylate Kinase (GTP), EC 2.7.4.10, 2.7.4.4
   AMP + GTP <-> ADP + GDP  (cytoplasm)
   Genes: 1094167.3.85_17.peg

8. Adenylate Cyclase, EC 4.6.1.1
   ATP -> 3,5-cyclic AMP(1-) + Diphosphate  (cytoplasm)
   Genes: WP_002883383.1 or KPNIH7_RS23300 or KPNIH7_RS05835 or WP_002883383.1 or KPNIH7_RS23300 or KPNIH7_RS05835

9. 3, 5-Cyclic-Nucleotide Phosphodiesterase, EC 3.1.4.17, 3.1.4.53
   3,5-cyclic AMP(1-) + H2O -> AMP + H+  (cytoplasm)
   Genes: KPNIH7_RS04230 or KPNIH7_RS23235

10. ADPribose Diphosphatase, EC 3.6.1.13
   ADPribose + H2O -> AMP + 2 H+ + alpha-D-Ribose 5-phosphate  (cytoplasm)
   Genes: WP_002922970.1 or KPNIH7_RS23245

11. AMP nucleosidase, EC 3.2.2.4
   AMP + H2O -> Adenine + alpha-D-Ribose 5-phosphate  (cytoplasm)
   Genes: KPNIH7_RS17455 or WP_004148975.1

12. adenine deaminase, EC 3.5.4.2
   Adenine + H2O + H+ -> Hypoxanthine + Ammonium  (cytoplasm)
   Genes: KPNIH7_RS22020 or WP_002912741.1

13. Purine-Nucleoside Phosphorylase (Adenosine), EC 2.4.2.1
   Adenosine + phosphate <-> Adenine + alpha-D-Ribose 1-phosphate  (cytoplasm)
   Genes: KPNIH7_RS15590 or WP_002887789.1

14. Purine-Nucleoside Phosphorylase (Xanthosine), EC 2.4.2.-, 2.4.2.1
   phosphate + xanthosine <-> alpha-D-Ribose 1-phosphate + Xanthine  (cytoplasm)
   Genes: KPNIH7_RS15590 or WP_002887789.1

15. Ap4A hydrolase, EC 3.6.1.41
   P(1),P(4)-bis(5-adenosyl) tetraphosphate(4-) + H2O -> 2 ADP + 2 H+  (cytoplasm)
   Genes: KPNIH7_RS15280

16. 3, 5-Bisphosphate Nucleotidase, EC 3.1.3.7, 3.1.3.97
   H2O + adenosine 3,5-bismonophosphate(4-) -> AMP + phosphate  (cytoplasm)
   Genes: KPNIH7_RS12335

17. 3,5-Cyclic-nucleotide 5-nucleotidohydrolase
   3,5-Cyclic nucleotide + H2O <-> Nucleoside 5-phosphate  (cytoplasm)
   Genes: KPNIH7_RS04230 or KPNIH7_RS23235

18. ATPcytidine 5-Phosphotransferase, EC 2.7.1.213, 2.7.1.48
   ATP + Cytidine -> ADP + CMP + H+  (cytoplasm)
   Genes: KPNIH7_RS21845 or WP_002912442.1 or WP_004151082.1 or KPNIH7_RS24650

19. cytidine kinase (GTP), EC 2.7.1.213, 2.7.1.48
   Cytidine + GTP -> CMP + GDP + H+  (cytoplasm)
   Genes: KPNIH7_RS21845 or WP_002912442.1 or WP_004151082.1 or KPNIH7_RS24650

20. Cytidylate Kinase (CMP), EC 2.7.4.14, 2.7.4.25
   ATP + CMP <-> ADP + CDP  (cytoplasm)
   Genes: KPNIH7_RS13165 or WP_002898160.1

21. adenylate kinase (CTP)
   AMP + CTP <-> ADP + CDP  (cytoplasm)
   Genes: 1094167.3.85_17.peg

22. Nucleoside-Diphosphate Kinase (ATP:CDP), EC 2.7.4.6
   ATP + CDP <-> ADP + CTP  (cytoplasm)
   Genes: KPNIH7_RS07800 or WP_004144312.1

23. dCTP deaminase, EC 3.5.4.13
   CTP + H2O + H+ -> Ammonium + UTP  (cytoplasm)
   Genes: KPNIH7_RS21840 or WP_004151145.1

24. CTP Synthase (NH3), EC 6.3.4.2
   ATP + Ammonium + UTP -> ADP + CTP + 2 H+ + phosphate  (cytoplasm)
   Genes: KPNIH7_RS10255 or KPNIH7_RS24810 or WP_004144895.1 or KPNIH7_RS23930

25. ribonucleoside-triphosphate reductase (CTP), EC 1.17.4.2
   CTP + Reduced thioredoxin -> dCTP + H2O + Oxidized thioredoxin  (cytoplasm)
   Genes: KPNIH7_RS12505

26. adenylate kinase (dCTP)
   AMP + dCTP <-> ADP + dCDP  (cytoplasm)
   Genes: 1094167.3.85_17.peg

27. Cytidylate Kinase (dCMP), EC 2.7.4.13, 2.7.4.14, 2.7.4.25
   ATP + dCMP <-> ADP + dCDP  (cytoplasm)
   Genes: WP_002898160.1 or KPNIH7_RS13165

28. Nucleoside-Diphosphate Kinase (ATP:dCDP), EC 2.7.4.6
   ATP + dCDP <-> ADP + dCTP  (cytoplasm)
   Genes: KPNIH7_RS07800 or WP_004144312.1

29. dCTP deaminase, EC 3.5.4.13
   dCTP + H2O + H+ -> dUTP + Ammonium  (cytoplasm)
   Genes: KPNIH7_RS21840 or WP_004151145.1

30. adenylate kinase (dUTP)
   AMP + dUTP <-> ADP + dUDP  (cytoplasm)
   Genes: 1094167.3.85_17.peg

31. Nucleoside-Diphosphate Kinase (ATP:dUDP), EC 2.7.4.6
   ATP + dUDP <-> ADP + dUTP  (cytoplasm)
   Genes: KPNIH7_RS07800 or WP_004144312.1

32. ATP:dUMP Phosphotransferase, EC 3.2.1.18
   ATP + dUMP <-> ADP + dUDP  (cytoplasm)
   Genes: KPNIH7_RS07035 or WP_002922664.1 or KPNIH7_RS11320

33. UTPcytidine 5-phosphotransferase, EC 2.7.1.48
   Cytidine + UTP -> CMP + H+ + UDP  (cytoplasm)
   Genes: KPNIH7_RS21845 or WP_002912442.1 or WP_004151082.1 or KPNIH7_RS24650

34. Nucleoside-Diphosphate Kinase (ATP:UDP), EC 2.7.4.6
   ATP + UDP <-> ADP + UTP  (cytoplasm)
   Genes: 1094167.3.4066_16.peg

35. ribonucleoside-triphosphate reductase (UTP), EC 1.17.4.2
   Reduced thioredoxin + UTP -> dUTP + H2O + Oxidized thioredoxin  (cytoplasm)
   Genes: KPNIH7_RS12505

36. Uridine triphosphate:AMP phosphotransferase, EC 2.7.4.10
   AMP + UTP <-> ADP + UDP  (cytoplasm)
   Genes: 1094167.3.85_17.peg

37. Ribonucleoside-Diphosphate Reductase (CDP), EC 1.17.4.1
   CDP + Reduced thioredoxin -> dCDP + H2O + Oxidized thioredoxin  (cytoplasm)
   Genes: KPNIH7_RS22460 or (KPNIH7_RS25390 and KPNIH7_RS25400 and KPNIH7_RS25395) or KPNIH7_RS22455

38. Deoxyguanylate Kinase (dGMP:ATP), EC 2.7.4.12, 2.7.4.13, 2.7.4.8
   ATP + dGMP <-> ADP + dGDP  (cytoplasm)
   Genes: KPNIH7_RS11320 or KPNIH7_RS07035 or WP_002922664.1 or KPNIH7_RS11320 or WP_002922664.1 or KPNIH7_RS07035

39. adenylate kinase (dGTP)
   AMP + dGTP <-> ADP + dGDP  (cytoplasm)
   Genes: 1094167.3.85_17.peg

40. Nucleoside-Diphosphate Kinase (ATP:dGDP), EC 2.7.4.6
   ATP + dGDP <-> ADP + dGTP  (cytoplasm)
   Genes: KPNIH7_RS07800 or WP_004144312.1

41. Deoxyuridine Kinase (ATP:Deoxyuridine), EC 2.7.1.145, 2.7.1.21
   ATP + Deoxyuridine -> ADP + dUMP + H+  (cytoplasm)
   Genes: KPNIH7_RS14605 or WP_002910100.1 or WP_002915158.1

42. Thymidylate Synthase, EC 2.1.1.45
   dUMP + 5,10-Methylenetetrahydrofolate -> 7,8-Dihydrofolate + dTMP  (cytoplasm)
   Genes: 1094167.3.1854_20.peg

43. DTMP Kinase, EC 2.7.4.12, 2.7.4.13, 2.7.4.9
   ATP + dTMP -> ADP + dTDP  (cytoplasm)
   Genes: KPNIH7_RS10605 or WP_002900674.1

44. adenylate kinase (dTTP)
   AMP + dTTP <-> ADP + dTDP  (cytoplasm)
   Genes: 1094167.3.85_17.peg

45. Nucleoside-Diphosphate Kinase (ATP:dTDP), EC 2.7.4.6
   ATP + dTDP <-> ADP + dTTP  (cytoplasm)
   Genes: KPNIH7_RS07800 or WP_004144312.1

46. Deoxyuridine Phosphorylase, EC 2.4.2.1, 2.4.2.2, 2.4.2.3, 2.4.2.4
   Deoxyuridine + phosphate <-> 2-Deoxy-D-ribose 1-phosphate + uracil  (cytoplasm)
   Genes: KPNIH7_RS15590 or WP_002887789.1

47. guanosine-5-triphosphate,3-diphosphate diphosphatase, EC 3.6.1.40
   Guanosine 3-diphosphate 5-triphosphate + H2O -> H+ + phosphate + Guanosine 3,5-bis(diphosphate)  (cytoplasm)
   Genes: WP_002883220.1 or KPNIH7_RS05705

48. guanosine-3,5-bis(diphosphate) 3-diphosphatase, EC 3.1.7.2
   H2O + Guanosine 3,5-bis(diphosphate) -> GDP + Diphosphate  (cytoplasm)
   Genes: KPNIH7_RS07025 or KPNIH7_RS24800

49. Inosine hydrolase, EC 3.2.2.8
   H2O + Inosine -> Hypoxanthine + D-ribose  (cytoplasm)
   Genes: KPNIH7_RS15390 or KPNIH7_RS21405

50. Nucleoside-Diphosphate Kinase (ATP:GDP), EC 2.7.4.6
   ATP + GDP <-> ADP + GTP  (cytoplasm)
   Genes: KPNIH7_RS07800 or WP_004144312.1

51. Nucleoside-Diphosphate Kinase (ATP:DIDP), EC 2.7.4.6
   ATP + dIDP <-> ADP + dITP(4-)  (cytoplasm)
   Genes: WP_004144312.1

52. ATP:nucleoside-phosphate phosphotransferase
   ATP + Nucleoside phosphate <-> ADP + Nucleoside diphosphate  (cytoplasm)
   Genes: WP_002922664.1 or KPNIH7_RS07035 or KPNIH7_RS11320

53. 5-Nucleotidase (dAMP), EC 3.1.3.5, 3.1.3.89
   dAMP(2-) + H2O -> 2-deoxyadenosine + phosphate  (cytoplasm)
   Genes: KPNIH7_RS27230 or KPNIH7_RS09645

54. Deoxyadenosine Deaminase, EC 3.5.4.4
   2-deoxyadenosine + H2O + H+ -> Deoxyinosine + Ammonium  (cytoplasm)
   Genes: KPNIH7_RS21170 or WP_004151209.1

55. 5-Nucleotidase (AMP), EC 3.1.3.5
   AMP + H2O -> Adenosine + phosphate  (cytoplasm)
   Genes: KPNIH7_RS27230 or KPNIH7_RS09645

56. Adenosine Kinase, EC 2.7.1.20, 2.7.1.74
   Adenosine + ATP -> ADP + AMP + H+  (cytoplasm)
   Genes: WP_002888649.1 or KPNIH7_RS14980

57. 5-Nucleotidase (dGMP), EC 3.1.3.5, 3.1.3.89
   dGMP + H2O -> Deoxyguanosine + phosphate  (cytoplasm)
   Genes: KPNIH7_RS27230 or KPNIH7_RS09645

58. 3, 5-Cyclic-Nucleotide Phosphodiesterase, EC 3.1.4.17, 3.1.4.35
   3,5-cyclic GMP(1-) + H2O -> GMP + H+  (cytoplasm)
   Genes: KPNIH7_RS04230 or KPNIH7_RS23235

59. Guanylate Kinase (GMP:ATP), EC 2.7.4.8
   ATP + GMP <-> ADP + GDP  (cytoplasm)
   Genes: WP_002922664.1 or KPNIH7_RS07035 or KPNIH7_RS11320 or KPNIH7_RS11320 or WP_002922664.1 or KPNIH7_RS07035

60. guanylate kinase (GMPdATP), EC 2.7.4.8
   dATP + GMP <-> dADP + GDP  (cytoplasm)
   Genes: KPNIH7_RS11320 or KPNIH7_RS07035 or WP_002922664.1

61. adenylate kinase (dATP)
   AMP + dATP <-> ADP + dADP  (cytoplasm)
   Genes: 1094167.3.85_17.peg

62. Nucleoside-Diphosphate Kinase (ATP:dADP), EC 2.7.4.6
   ATP + dADP <-> ADP + dATP  (cytoplasm)
   Genes: KPNIH7_RS07800 or WP_004144312.1

63. ATP:AMP Phosphotransferase Ec:2.7.4.11
   ATP + dAMP(2-) <-> ADP + dADP  (cytoplasm)
   Genes: WP_004151218.1 or KPNIH7_RS27200 or WP_002892184.1

64. GMP Reductase, EC 1.7.1.7
   GMP + 2 H+ + NADPH -> IMP + NADP+ + Ammonium  (cytoplasm)
   Genes: 1094167.3.2584.peg

65. Adenylosuccinate Synthase, EC 6.3.4.4
   L-aspartate + GTP + IMP -> N6-(1,2-Dicarboxyethyl)-AMP + GDP + 2 H+ + phosphate  (cytoplasm)
   Genes: 1094167.3.3173.peg

66. IMP Dehydrogenase, EC 1.1.1.205
   H2O + IMP + NAD+ -> H+ + NADH + Xanthosine 5-phosphate  (cytoplasm)
   Genes: 1094167.3.4054_19.peg

67. GMP Synthase, EC 6.3.5.2
   ATP + L-glutamine + H2O + Xanthosine 5-phosphate -> AMP + L-glutamate + GMP + 2 H+ + Diphosphate  (cytoplasm)
   Genes: 1094167.3.4055_17.peg

68. 5-Nucleotidase (GMP), EC 3.1.3.5
   GMP + H2O -> Guanosine + phosphate  (cytoplasm)
   Genes: KPNIH7_RS27230 or KPNIH7_RS09645

69. Guanosine ribohydrolase, EC 3.2.2.1
   Guanosine + H2O -> Guanine + D-ribose  (cytoplasm)
   Genes: KPNIH7_RS21405 or KPNIH7_RS15390

70. guanosine kinase, EC 2.7.1.73
   ATP + Guanosine -> ADP + GMP + H+  (cytoplasm)
   Genes: KPNIH7_RS27210

71. Guanosine Aminohydrolase, EC 3.5.4.15
   Guanosine + H2O + H+ <-> Ammonium + xanthosine  (cytoplasm)
   Genes: KPNIH7_RS01755

72. Xanthosine hydrolase, EC 3.2.2.8
   H2O + xanthosine -> D-ribose + Xanthine  (cytoplasm)
   Genes: KPNIH7_RS21405 or KPNIH7_RS15390

73. 5-Nucleotidase (XMP), EC 3.1.3.5
   H2O + Xanthosine 5-phosphate -> phosphate + xanthosine  (cytoplasm)
   Genes: KPNIH7_RS27230 or KPNIH7_RS09645

74. Ribonucleoside-Diphosphate Reductase (ADP), EC 1.17.4.1
   ADP + Reduced thioredoxin -> dADP + H2O + Oxidized thioredoxin  (cytoplasm)
   Genes: KPNIH7_RS22460 or (KPNIH7_RS25400 and KPNIH7_RS25395 and KPNIH7_RS25390) or KPNIH7_RS22455

75. Ribonucleoside-Diphosphate Reductase (GDP), EC 1.17.4.1
   GDP + Reduced thioredoxin -> dGDP + H2O + Oxidized thioredoxin  (cytoplasm)
   Genes: KPNIH7_RS22460 or (KPNIH7_RS25390 and KPNIH7_RS25400 and KPNIH7_RS25395) or KPNIH7_RS22455

76. Ribonucleoside-Diphosphate Reductase (UDP), EC 1.17.4.1
   Reduced thioredoxin + UDP -> dUDP + H2O + Oxidized thioredoxin  (cytoplasm)
   Genes: KPNIH7_RS22460 or (KPNIH7_RS25390 and KPNIH7_RS25400 and KPNIH7_RS25395) or KPNIH7_RS22455

77. ribonucleoside-triphosphate reductase (ATP), EC 1.17.4.2
   ATP + Reduced thioredoxin -> dATP + H2O + Oxidized thioredoxin  (cytoplasm)
   Genes: KPNIH7_RS12505

78. ribonucleoside-triphosphate reductase (GTP), EC 1.17.4.2
   GTP + Reduced thioredoxin -> dGTP + H2O + Oxidized thioredoxin  (cytoplasm)
   Genes: KPNIH7_RS12505

79. Sulfate Adenylyltransferase, EC 2.7.7.4
   ATP + H+ + sulfate -> 5-adenylyl sulfate(2-) + Diphosphate  (cytoplasm)
   Genes: 1094167.3.559_9.peg or 1094167.3.560_10.peg

80. Adenylyl-Sulfate Kinase, EC 2.7.1.25
   5-adenylyl sulfate(2-) + ATP -> ADP + H+ + Phosphoadenosine phosphosulfate  (cytoplasm)
   Genes: 1094167.3.558.peg

81. Thymidine Kinase (ATP:Thymidine), EC 2.7.1.145, 2.7.1.21
   ATP + Thymidine -> ADP + dTMP + H+  (cytoplasm)
   Genes: KPNIH7_RS14605 or WP_002910100.1 or WP_002915158.1

82. UMP Kinase, EC 2.7.4.14, 2.7.4.22, 2.7.4.4
   ATP + UMP <-> ADP + UDP  (cytoplasm)
   Genes: KPNIH7_RS27200 or WP_004151218.1 or WP_002892184.1 or KPNIH7_RS11320 or WP_002922664.1 or KPNIH7_RS07035

83. ITPcytidine 5-phosphotransferase, EC 2.7.4.14
   Cytidine + ITP(3-) -> CMP + H+ + IDP(3-)  (cytoplasm)
   Genes: KPNIH7_RS13165 or WP_002898160.1 or KPNIH7_RS24650 or WP_004151082.1

84. Nucleoside-Diphosphate Kinase (ATP:IDP), EC 2.7.4.6
   ATP + IDP(3-) <-> ADP + ITP(3-)  (cytoplasm)
   Genes: KPNIH7_RS07800 or WP_004144312.1

Genes: KPNIH7_RS12330, WP_002886704.1, KPNIH7_RS22020, WP_002912741.1, 1094167.3.85_17.peg, WP_004151218.1, KPNIH7_RS27200, WP_002892184.1, WP_002883383.1, KPNIH7_RS23300, KPNIH7_RS05835, WP_002888649.1, KPNIH7_RS14980, WP_002922970.1, KPNIH7_RS23245, 1094167.3.558.peg, 1094167.3.3173.peg, KPNIH7_RS17455, WP_004148975.1, KPNIH7_RS15280, KPNIH7_RS12335, KPNIH7_RS04230, KPNIH7_RS23235, KPNIH7_RS10255, KPNIH7_RS24810, WP_004144895.1, KPNIH7_RS23930, KPNIH7_RS21845, WP_002912442.1, WP_004151082.1, KPNIH7_RS24650, KPNIH7_RS13165, WP_002898160.1, KPNIH7_RS21170, WP_004151209.1, KPNIH7_RS21840, WP_004151145.1, KPNIH7_RS11320, KPNIH7_RS07035, WP_002922664.1, KPNIH7_RS10605, WP_002900674.1, KPNIH7_RS14605, WP_002910100.1, WP_002915158.1, KPNIH7_RS15590, WP_002887789.1, 1094167.3.2584.peg, 1094167.3.4055_17.peg, KPNIH7_RS21405, KPNIH7_RS15390, KPNIH7_RS27210, WP_002883220.1, KPNIH7_RS05705, 1094167.3.4054_19.peg, KPNIH7_RS07800, WP_004144312.1, 1094167.3.4066_16.peg, KPNIH7_RS27230, KPNIH7_RS09645, KPNIH7_RS07025, KPNIH7_RS24800, KPNIH7_RS22460, KPNIH7_RS25400, KPNIH7_RS25395, KPNIH7_RS25390, KPNIH7_RS22455, KPNIH7_RS12505, 1094167.3.559_9.peg, 1094167.3.560_10.peg, 1094167.3.1854_20.peg, KPNIH7_RS01755